One subsystem of 1309.331 (emmamglass/Bacterial_Pathogens_GENRE_Database), a genome-scale metabolic model of Streptococcus mutans: 5 reactions and 6 genes.
The model file names no subsystems; reactions are grouped by the subsystem or pathway that their identifiers have in BiGG, VMH, KEGG or MetaCyc, so a group may be only a fragment of its pathway.
The model names genes by KEGG entries, such as fbt:D770_25305. These are probably homologs, not this organism's own genes.

1. Indole Acetamide Hydrolase, EC 3.5.1.4
   Indole-3-acetamide + H2O → Indoleacetate + NH3  (cytosol)
   Genes: fbt:D770_25305 or vei:Veis_0353 or smu:SMU_1218 or lagg:B0E33_10030

2. Arylformamidase, EC 3.5.1.9
   N-Formylkynurenine + H2O ⇌ L-Kynurenine + Formate + H+  (cytosol)
   Genes: smu:SMU_1172c

3. Aryl-formylamine amidohydrolase, EC 3.5.1.9
   5-Hydroxy-N-formylkynurenine + H2O ⇌ 5-Hydroxykynurenine + Formate + H+  (cytosol)
   Genes: smu:SMU_1172c

4. N-Formylanthranilate amidohydrolase, EC 3.5.1.9
   Formylanthranilate + H2O ⇌ Anthranilate + Formate + H+  (cytosol)
   Genes: smu:SMU_1172c

5. 2-Aminomuconate Aminohydrolase, EC 3.5.99.5
   o-Aminomuconate + H2O → NH3 + 4-Oxalocrotonate  (cytosol)
   Genes: mmai:sS8_3505

Genes: fbt:D770_25305, vei:Veis_0353, smu:SMU_1218, lagg:B0E33_10030, smu:SMU_1172c, mmai:sS8_3505

Subsystem: Tryptophan metabolism